eriodictyol C-glucosylation in an organism or community that the file does not name
Subsystem of Generated from BioCyc Pathway/Genome Database (bernardnguyen/RetSynth), a genome-scale metabolic model of an organism or community that the file does not name. It holds 6 reactions and 2 genes.

1. RXN-14077, EC 1.14.13.-
   (2S)-eriodictyol + NADPH + oxygen + 2 H+ => 2-hydroxyeriodictyol + NADP+ + H2O  (CCO-CYTOSOL)
   Genes: G-12187

2. 2-hydroxyeriodictyol tautomerase (RXN-14078)
   2-hydroxyeriodictyol <=> eriodictyol dibenzoylmethane tautomer + H+  (CCO-CYTOSOL)

3. RXN-14079, EC 2.4.1.-
   eriodictyol dibenzoylmethane tautomer + UDP-alpha-D-glucose => 8C-beta-D-glucosyl-2-hydroxyeriodictyol + UDP + H+  (CCO-CYTOSOL)
   Genes: G-12193

4. 2-hydroxyeriodictyol 8C-glucoside dehydratase (RXN-14082), EC 4.2.1.-
   8C-beta-D-glucosyl-2-hydroxyeriodictyol => orientin + H2O  (CCO-CYTOSOL)

5. RXN-14080, EC 2.4.1.-
   eriodictyol dibenzoylmethane tautomer + UDP-alpha-D-glucose => 6C-beta-D-glucosyl-2-hydroxyeriodictyol + UDP + H+  (CCO-CYTOSOL)
   Genes: G-12193

6. 2-hydroxyeriodictyol 8C-glucoside dehydratase (RXN-14081), EC 4.2.1.-
   6C-beta-D-glucosyl-2-hydroxyeriodictyol => isoorientin + H2O  (CCO-CYTOSOL)

Genes: G-12193, G-12187